One subsystem of Shigella dysenteriae Sd197_GCF_000012005.1.seed (wupeng1998/PEAR), a genome-scale metabolic model of Shigella dysenteriae Sd197: 12 reactions and 11 genes.
The model file names no subsystems; reactions are grouped by the subsystem or pathway that their identifiers have in BiGG, VMH, KEGG or MetaCyc, so a group may be only a fragment of its pathway.

1. pyridoxine 5'-phosphate synthase, EC 2.6.99.2
   1-deoxy-D-xylulose5-phosphate + 3-Amino-2-oxopropyl phosphate -> 2 H2O + Phosphate + H+ + Pyridoxine phosphate  (cytosol)
   Genes: WP_005017178.1

2. Pyridoxine 5-phosphate:oxygen oxidoreductase (deaminating), EC 1.4.3.5
   O2 + Pyridoxine phosphate -> Pyridoxal phosphate + H2O2  (cytosol)
   Genes: pdxH [WP_001282319.1]

3. pyridoxal-5'-phosphate phosphohydrolase, EC 3.1.3.74
   H2O + Pyridoxal phosphate -> Phosphate + Pyridoxal  (cytosol)
   Genes: nagD [WP_000153129.1] or WP_000285365.1

4. ATP:pyridoxal 5'-phosphotransferase, EC 2.7.1.35
   ATP + Pyridoxal -> ADP + Pyridoxal phosphate + H+  (cytosol)
   Genes: WP_000096652.1 or WP_005022319.1

5. D-erythrose 4-phosphate:NAD+ oxidoreductase, EC 1.2.1.72
   H2O + NAD + D-Erythrose4-phosphate -> NADH + 2 H+ + 4-Phosphoerythronate  (cytosol)
   Genes: WP_000218474.1

6. 4-phospho-D-erythronate:NAD+ 2-oxidoreductase, EC 1.1.1.290
   NAD + 4-Phosphoerythronate <-> NADH + H+ + 2-Oxo-3-hydroxy-4-phosphobutanoate  (cytosol)
   Genes: WP_000699138.1

7. O-Phospho-4-hydroxy-L-threonine:2-oxoglutarate aminotransferase, EC 2.6.1.52
   2-Oxoglutarate + 4-(Phosphonooxy)-threonine <-> L-Glutamate + 2-Oxo-3-hydroxy-4-phosphobutanoate  (cytosol)
   Genes: WP_000057128.1

8. NAD-dependent threonine 4-phosphate dehydrogenase, EC 1.1.1.262
   NAD + 4-(Phosphonooxy)-threonine <-> NADH + H+ + 2-Amino-3-oxo-4-phosphonooxybutyrate  (cytosol)
   Genes: WP_000241239.1

9. O-Phospho-4-hydroxy-L-threonine phospho-lyase (adding water), EC 4.2.3.1
   H2O + 4-(Phosphonooxy)-threonine -> Phosphate + 4-Hydroxy-L-threonine  (cytosol)
   Genes: thrC [WP_000781063.1]

10. ATP:pyridoxine 5'-phosphotransferase, EC 2.7.1.-, 2.7.1.35
   ATP + Pyridoxol -> ADP + H+ + Pyridoxine phosphate  (cytosol)
   Genes: WP_000096652.1 or WP_005022319.1

11. ATP:pyridoxal 5'-phosphotransferase, EC 2.7.1.35
   ATP + PM -> ADP + H+ + Pyridoxamine phosphate  (cytosol)
   Genes: WP_000096652.1 or WP_005022319.1

12. Pyridoxamine-5'-phosphate:oxygen oxidoreductase (deaminating), EC 1.4.3.5
   H2O + O2 + Pyridoxamine phosphate -> NH3 + Pyridoxal phosphate + H2O2  (cytosol)
   Genes: pdxH [WP_001282319.1]

Subsystem: Vitamin B6 metabolism